Pantothenate and CoA biosynthesis in Lactobacillus jensenii IM3
Subsystem of Lactobacillus jensenii IM3 (Tjmoutinho/Lactobacillus), a genome-scale metabolic model of Lactobacillus jensenii IM3. It holds 9 reactions and 4 genes.
The model file names no subsystems; reactions are grouped by the subsystem or pathway that their identifiers have in BiGG, VMH, KEGG or MetaCyc, so a group may be only a fragment of its pathway.

reaction | equation | compartment | EC | gene rule | PMID
ATP:pantothenate 4'-phosphotransferase | ATP + PAN <=> ADP + H+ + 4-phosphopantothenate | cytosol | 2.7.1.33 | 1434657_._3_._peg_._660 or 1434657_._3_._peg_._660 | -
(R)-4'-Phosphopantothenate:L-cysteine ligase | CTP + L-Cysteine + 4-phosphopantothenate => PPi + CMP + 2 H+ + (R)-4'-Phosphopantothenoyl-L-cysteine | cytosol | 6.3.2.5 | 1434657_._3_._peg_._1104 | -
ATP:pantothenate 4'-phosphotransferase | ATP + N-Pantothenoylcysteine <=> ADP + H+ + (R)-4'-Phosphopantothenoyl-L-cysteine | cytosol | 2.7.1.33 | 1434657_._3_._peg_._660 | -
N-[(R)-4'-Phosphopantothenoyl]-L-cysteine carboxy-lyase | H+ + (R)-4'-Phosphopantothenoyl-L-cysteine => CO2 + Phosphopantetheine | cytosol | 4.1.1.36 | 1434657_._3_._peg_._1104 and 1434657_._3_._peg_._1104 | -
ATP:pantetheine-4'-phosphate adenylyltransferase | ATP + Phosphopantetheine <=> PPi + Dephospho-CoA | cytosol | 2.7.7.3 | 1434657_._3_._peg_._1371 | -
ATP:dephospho-CoA 3'-phosphotransferase | ATP + Dephospho-CoA => ADP + CoA + H+ | cytosol | 2.7.1.24 | 1434657_._3_._peg_._235 | -
ATP:pantothenate 4'-phosphotransferase | ATP + Pantetheine <=> ADP + H+ + Phosphopantetheine | cytosol | 2.7.1.33, 2.7.1.34 | 1434657_._3_._peg_._660 | -
(R)-4'-Phosphopantothenate:L-cysteine ligase | ATP + L-Cysteine + 4-phosphopantothenate => PPi + AMP + 2 H+ + (R)-4'-Phosphopantothenoyl-L-cysteine | cytosol | 6.3.2.5, 6.3.2.51 | 1434657_._3_._peg_._1104 | -
CoA:apo-[acyl-carrier-protein] pantetheinephosphotransferase | CoA + apo-ACP => Adenosine 3-5-bisphosphate + ACP | cytosol | 2.7.8.-, 2.7.8.7 | - | -

Genes: 1434657_._3_._peg_._1104, 1434657_._3_._peg_._235, 1434657_._3_._peg_._1371, 1434657_._3_._peg_._660